# De Novo Triacylglycerol Biosynthesis TG(16:1(9Z)/22:5(4Z,7Z,10Z,13Z,16Z)/16:1(9Z)) (PW172578)

Organism: Rattus norvegicus
Category: Metabolic
Propagated by homology from PW022407

## Summary
A triglyceride (TG, triacylglycerol, TAG, or triacylglyceride) is an ester derived from glycerol and three fatty acids. Triglycerides are the main constituents of body fat in humans and other animals, as well as vegetable fat. They are also present in the blood to enable the bidirectional transference of adipose fat and blood glucose from the liver, and are a major component of human skin oils. (Wikipedia) De novo biosynthesis of triglycerides is also known as the phosphatidic acid pathway, and it is mainly associated with the liver and adipose tissue. All membrane-localized enzymes are coloured dark green in the image. First, dihydroxyacetone phosphate (or glycerone phosphate) from glycolysis is used by the cytosolic enzyme glycerol-3-phosphate dehydrogenase [NAD(+)] to synthesize sn-glycerol 3-phosphate. Second, the mitochondrial outer membrane enzyme glycerol-3-phosphate acyltransferase esterifies an acyl-group to the sn-1 position of sn-glycerol 3-phosphate to form 1-acyl-sn-glycerol 3-phosphate (lysophosphatidic acid or LPA). The next three steps are localized to the endoplasmic reticulum membrane. The enzyme 1-acyl-sn-glycerol-3-phosphate acyltransferase converts LPA into phosphatidic acid (1,2-diacyl-sn-glycerol 3-phosphate) by esterifying an acyl-group to the sn-2 position of the glycerol backbone. Next, magnesium-dependent phosphatidate phosphatase catalyzes the conversion of phosphatidic acid into diacylglycerol. Last, the enzyme diacylglycerol O-acyltransferase synthesizes triacylglycerol from diacylglycerol and a fatty acyl-CoA.

## Proteins
Glycerol-3-phosphate dehydrogenase [NAD(+)], cytoplasmic (Gpd1, Q5I0F4)

## Metabolites
Coenzyme A; DG(16:1(9Z)/22:5(4Z,7Z,10Z,13Z,16Z)/0:0); Dihydroxyacetone phosphate; Glycerol 3-phosphate; Hydrogen Ion; LysoPA(16:1(9Z)/0:0); NAD; NADH; Osbondoyl-CoA; PA(16:1(9Z)/22:5(4Z,7Z,10Z,13Z,16Z)); Palmitoleyl-CoA; Phosphate; TG(16:1(9Z)/22:5(4Z,7Z,10Z,13Z,16Z)/16:1(9Z)); Water

## Reactions among these elements
1. Dihydroxyacetone phosphate + NADH => Glycerol 3-phosphate + NAD; catalyst: Glycerol-3-phosphate dehydrogenase [NAD(+)], cytoplasmic
2. Palmitoleyl-CoA + Glycerol 3-phosphate => Coenzyme A + LysoPA(16:1(9Z)/0:0); catalyst: Glycerol-3-phosphate acyltransferase (Gpat2), glycerol-3-phosphate acyltransferase
3. LysoPA(16:1(9Z)/0:0) + Osbondoyl-CoA => Coenzyme A + PA(16:1(9Z)/22:5(4Z,7Z,10Z,13Z,16Z)); catalyst: 1-Acyl-sn-glycerol-3-phosphate acyltransferase
4. PA(16:1(9Z)/22:5(4Z,7Z,10Z,13Z,16Z)) + Water => DG(16:1(9Z)/22:5(4Z,7Z,10Z,13Z,16Z)/0:0) + Phosphate; catalyst: Phosphatidate phosphatase
5. DG(16:1(9Z)/22:5(4Z,7Z,10Z,13Z,16Z)/0:0) + Palmitoleyl-CoA => TG(16:1(9Z)/22:5(4Z,7Z,10Z,13Z,16Z)/16:1(9Z)) + Coenzyme A; catalyst: Diacylglycerol O-acyltransferase